A KEGG organism pathway
Organism: Limnohabitans sp. INBF002 (Prokaryotes > Bacteria > Betaproteobacteria > Limnohabitans)
The steps and any description are KEGG's general ones. This genome's genes are matched to them by orthology.
Only part of this genome's gene assignments is listed here.

## Reactions
* L-Tyrosine <=> 3-(4-Hydroxyphenyl)pyruvate. L-Tyrosine + 2-Oxoglutarate <=> 3-(4-Hydroxyphenyl)pyruvate + L-Glutamate (R00734, EC 2.6.1.57, 2.6.1.9). Catalysed by histidinol-phosphate aminotransferase: hisC2 (LINBF2_22280); aromatic-amino-acid transaminase: tyrB-2 (LINBF2_09930).
* Prephenate => 3-(4-Hydroxyphenyl)pyruvate. Prephenate + NAD+ <=> 3-(4-Hydroxyphenyl)pyruvate + CO2 + NADH + H+ (R01728, EC 1.3.1.12). Catalysed by prephenate dehydrogenase: tyrA (LINBF2_17630).

The pathway described above: Novobiocin biosynthesis - Limnohabitans sp. INBF002
KEGG pathway limi00401
Class: Metabolism > Biosynthesis of other secondary metabolites
